Pathway: Valine, leucine and isoleucine degradation - Acinetobacter sp. ASP199
KEGG pathway acaq00280
Organism: Acinetobacter sp. ASP199 (Prokaryotes > Bacteria > other Gammaproteobacteria > Acinetobacter)
Derived from the reference map by orthology, which does not show that the pathway is active here.
Only part of this genome's gene assignments is listed here.
Class: Metabolism > Amino acid metabolism

Reactions
  Enzyme N6-(dihydrolipoyl)lysine => Enzyme N6-(lipoyl)lysine. Enzyme N6-(dihydrolipoyl)lysine + NAD+ <=> Enzyme N6-(lipoyl)lysine + NADH + H+ (R07618, EC 1.8.1.4). Catalysed by dihydrolipoyl dehydrogenase: lpdA (IHE35_03980).
  2-Methylbut-2-enoyl-CoA => (2S,3S)-3-Hydroxy-2-methylbutanoyl-CoA. (2S,3S)-3-Hydroxy-2-methylbutanoyl-CoA <=> 2-Methylbut-2-enoyl-CoA + H2O (R04204, EC 4.2.1.17). Catalysed by 3-hydroxyacyl-CoA dehydrogenase / enoyl-CoA hydratase / 3-hydroxybutyryl-CoA epimerase / enoyl-CoA isomerase: fadB (IHE35_01090).
  (2S,3S)-3-Hydroxy-2-methylbutanoyl-CoA <=> 2-Methylacetoacetyl-CoA. (2S,3S)-3-Hydroxy-2-methylbutanoyl-CoA + NAD+ <=> 2-Methylacetoacetyl-CoA + NADH + H+ (R04203, EC 1.1.1.35). Catalysed by 3-hydroxyacyl-CoA dehydrogenase / enoyl-CoA hydratase / 3-hydroxybutyryl-CoA epimerase / enoyl-CoA isomerase: fadB.
  2-Methylacetoacetyl-CoA => Propanoyl-CoA + Acetyl-CoA. Propanoyl-CoA + Acetyl-CoA <=> CoA + 2-Methylacetoacetyl-CoA (R00927, EC 2.3.1.16). Catalysed by acetyl-CoA acyltransferase: fadA (IHE35_01085).
  Acetyl-CoA <=> Acetoacetyl-CoA. 2 Acetyl-CoA <=> CoA + Acetoacetyl-CoA (R00238, EC 2.3.1.16). Catalysed by acetyl-CoA acyltransferase: fadA.
  2-Methylprop-2-enoyl-CoA => (S)-3-Hydroxyisobutyryl-CoA. 2-Methylprop-2-enoyl-CoA + H2O <=> (S)-3-Hydroxyisobutyryl-CoA (R04224, EC 4.2.1.17). Catalysed by 3-hydroxyacyl-CoA dehydrogenase / enoyl-CoA hydratase / 3-hydroxybutyryl-CoA epimerase / enoyl-CoA isomerase: fadB.
  3-Methylcrotonyl-CoA <=> 3-Hydroxyisovaleryl-CoA. 3-Hydroxyisovaleryl-CoA <=> 3-Methylcrotonyl-CoA + H2O (R04137, EC 4.2.1.17). Catalysed by 3-hydroxyacyl-CoA dehydrogenase / enoyl-CoA hydratase / 3-hydroxybutyryl-CoA epimerase / enoyl-CoA isomerase: fadB.
